Vitamin B12 metabolism in Homo sapiens
Subsystem of Generic genome-scale metabolic model of Homo sapiens (QuantitativeBiology/ai-hackathon-humangem), a genome-scale metabolic model of Homo sapiens. It holds 3 reactions and 2 genes.

1. aquacob(III)alamin reduction
   2 aquacob(III)alamin + NADH => 2 cob(II)alamin + H+ + 2 H2O + NAD+  (cytosol)

2. ATP:cob(I)alamin Co-beta-adenosyltransferase, EC 2.5.1.17
   cob(II)alamin + NADH <=> cob(I)alamin + H+ + NAD+  (mitochondria)
   Genes: MMAB or MMAA

3. ATP:cob(I)alamin Co-beta-adenosyltransferase, EC 2.5.1.17
   ATP + cob(I)alamin + H+ <=> cobamide-coenzyme + triphosphate  (mitochondria)
   Genes: MMAB or MMAA